Lipopolysaccharide biosynthesis in Cutibacterium acnes C1
Subsystem of AGORA2 Cutibacterium acnes C1, a genome-scale metabolic model of Cutibacterium acnes C1, version 2.01. It holds 3 reactions and 4 genes.

reaction | equation | compartment | EC | gene rule | PMID
GLCTR4r: Glucosyltransferase IV, reversible | phosphate + Sucrose <=> D-Fructose + D-Glucose 1-phosphate | cytosol | 2.4.1.- | PAC1_RS04670 | -
GMHEPPA: D-glycero-D-manno-heptose 1,7-bisphosphate phosphatase | D-Glycero-D-manno-heptose 1,7-bisphosphate + H2O => D-Glycero-D-manno-heptose 1-phosphate + phosphate | cytosol | 3.1.3.82, 3.1.3.83 | WP_041446294.1 | -
KDOCT2: 3-deoxy-manno-octulosonate cytidylyltransferase | CTP + 3-Deoxy-D-manno-2-octulosonate => CMP-3-deoxy-D-manno-octulosonate + Diphosphate | cytosol | 2.7.7.38 | PAC1_RS07860 or WP_002516978.1 | -